# Cardiolipin Biosynthesis CL(a-13:0/i-15:0/i-13:0/i-19:0)[rac] (PW595839)

Organism: Bos taurus
Category: Metabolic
Propagated by homology from PW406673

## Reactions among these elements
1. Dihydroxyacetone phosphate + NADH => Glycerol 3-phosphate + NAD; enzyme: Glycerol-3-phosphate dehydrogenase [NAD(+)], cytoplasmic (GPD1)
2. Anteisotridecanoyl-CoA + Glycerol 3-phosphate => Coenzyme A + LysoPA(a-13:0/0:0); enzyme: Glycerol-3-phosphate acyltransferase
3. LysoPA(a-13:0/0:0) + Isopentadecanoyl-CoA => PA(a-13:0/i-15:0) + Coenzyme A; enzyme: 1-Acyl-sn-glycerol-3-phosphate acyltransferase epsilon
4. Cytidine triphosphate + PA(a-13:0/i-15:0) => Pyrophosphate + CDP-DG(a-13:0/i-15:0); enzyme: Phosphatidate cytidylyltransferase 2
5. CDP-DG(a-13:0/i-15:0) + Glycerol 3-phosphate => PGP(a-13:0/i-15:0) + Cytidine monophosphate; enzyme: CDP-diacylglycerol--glycerol-3-phosphate 3-phosphatidyltransferase, mitochondrial

## Proteins
Glycerol-3-phosphate dehydrogenase [NAD(+)], cytoplasmic (GPD1, Q5EA88); Glycerol-3-phosphate dehydrogenase [NAD(+)], cytoplasmic (GPD1, Q2HJE6); Phosphatidate cytidylyltransferase 2 (CDS2, A0JNC1); CDP-diacylglycerol--glycerol-3-phosphate 3-phosphatidyltransferase, mitochondrial (PGS1, Q2KJ28); Glycerol-3-phosphate acyltransferase; 1-Acyl-sn-glycerol-3-phosphate acyltransferase epsilon; Phosphatidylglycerophosphatase and protein-tyrosine phosphatase 1; Cardiolipin synthase

## Genes in the diagram
GPAM, AGPAT4, PTPMT1, CRLS1

## Metabolites
Anteisotridecanoyl-CoA; CDP-DG(a-13:0/i-15:0); CDP-DG(i-13:0/i-19:0); Coenzyme A; Cytidine monophosphate; Cytidine triphosphate; Dihydroxyacetone phosphate; Glycerol 3-phosphate; Hydrogen Ion; Isopentadecanoyl-CoA; LysoPA(a-13:0/0:0); NAD; NADH; PA(a-13:0/i-15:0); PG(16:0/16:0); PGP(a-13:0/i-15:0); Phosphate; Pyrophosphate; Water

## Summary
Cardiolipin (CL) is an important component of the inner mitochondrial membrane where it constitutes about 20% of the total lipid composition. It is essential for the optimal function of numerous enzymes that are involved in mitochondrial energy metabolism (Wikipedia). Cardiolipin biosynthesis occurs mainly in the mitochondria, but there also exists an alternative synthesis route for CDP-diacylglycerol that takes place in the endoplasmic reticulum. This second route may supplement this pathway. All membrane-localized enzymes are coloured dark green in the image. First, dihydroxyacetone phosphate (or glycerone phosphate) from glycolysis is used by the cytosolic enzyme glycerol-3-phosphate dehydrogenase [NAD(+)] to synthesize sn-glycerol 3-phosphate. Second, the mitochondrial outer membrane enzyme glycerol-3-phosphate acyltransferase esterifies an acyl-group to the sn-1 position of sn-glycerol 3-phosphate to form 1-acyl-sn-glycerol 3-phosphate (lysophosphatidic acid or LPA). Third, the enzyme 1-acyl-sn-glycerol-3-phosphate acyltransferase converts LPA into phosphatidic acid (PA or 1,2-diacyl-sn-glycerol 3-phosphate) by esterifying an acyl-group to the sn-2 position of the glycerol backbone. PA is then transferred to the inner mitochondrial membrane to continue cardiolipin synthesis. Fourth, magnesium-dependent phosphatidate cytidylyltransferase catalyzes the conversion of PA into CDP-diacylglycerol. Fifth, CDP-diacylglycerol--glycerol-3-phosphate 3-phosphatidyltransferase synthesizes phosphatidylglycerophosphate (PGP). Sixth, phosphatidylglycerophosphatase and protein-tyrosine phosphatase dephosphorylates PGP to form phosphatidylglycerol (PG). Last, cardiolipin synthase catalyzes the synthesis of cardiolipin by transferring a phosphatidyl group from a second CDP-diacylglycerol to PG. It requires a divalent metal cation cofactor.